Biosynthesis of secondary metabolites - Pseudonocardia sp. EC080610-09 (part 1 of 3)
KEGG pathway pseq01110
Organism: Pseudonocardia sp. EC080610-09 (Prokaryotes > Bacteria > Actinomycetota > Pseudonocardia)
The steps and any description are KEGG's general ones. This genome's genes are matched to them by orthology.
Class: Pathway map

Valine/isoleucine biosynthesis, pyruvate => valine / 2-oxobutanoate => isoleucine (module M00019, complete in this genome)
Step 1: Pyruvate <=> (S)-2-Acetolactate. (S)-2-Acetolactate + CO2 <=> 2 Pyruvate (R00226, EC 2.2.1.6). Catalysed by acetolactate synthase I/II/III large subunit: AD006_11625, AD006_21050, AD006_21950, AD006_23600, AD006_29230; acetolactate synthase I/III small subunit: AD006_11630.
Step 2: (S)-2-Acetolactate <=> 3-Hydroxy-3-methyl-2-oxobutanoic acid (R05071, EC 1.1.1.86). Catalysed by ketol-acid reductoisomerase: AD006_00305, AD006_11635.
Step 3: 3-Hydroxy-3-methyl-2-oxobutanoic acid <=> (R)-2,3-Dihydroxy-3-methylbutanoate. (R)-2,3-Dihydroxy-3-methylbutanoate + NADP+ <=> 3-Hydroxy-3-methyl-2-oxobutanoic acid + NADPH + H+ (R04440, EC 1.1.1.86). Catalysed by ketol-acid reductoisomerase: AD006_00305, AD006_11635.
- Alternative to steps 2-3: (S)-2-Acetolactate => (R)-2,3-Dihydroxy-3-methylbutanoate. (R)-2,3-Dihydroxy-3-methylbutanoate + NADP+ <=> (S)-2-Acetolactate + NADPH + H+ (R04439, EC 1.1.1.86). Catalysed by ketol-acid reductoisomerase: AD006_00305, AD006_11635.
Step 4: (R)-2,3-Dihydroxy-3-methylbutanoate <=> 3-Methyl-2-oxobutanoic acid. (R)-2,3-Dihydroxy-3-methylbutanoate <=> 3-Methyl-2-oxobutanoic acid + H2O (R04441, EC 4.2.1.9). Catalysed by dihydroxy-acid dehydratase: AD006_11610.
Step 5: 3-Methyl-2-oxobutanoic acid <=> L-Valine. L-Valine + 2-Oxoglutarate <=> 3-Methyl-2-oxobutanoic acid + L-Glutamate (R01214, EC 2.6.1.42). Catalysed by branched-chain amino acid aminotransferase: AD006_14935.
Step 6: New starting compound: 2-Oxobutanoate <=> (S)-2-Aceto-2-hydroxybutanoate. Pyruvate + 2-Oxobutanoate <=> (S)-2-Aceto-2-hydroxybutanoate + CO2 (R08648, EC 2.2.1.6). Catalysed by acetolactate synthase I/II/III large subunit: AD006_11625, AD006_21050, AD006_21950, AD006_23600, AD006_29230; acetolactate synthase I/III small subunit: AD006_11630.
Step 7: (S)-2-Aceto-2-hydroxybutanoate <=> (R)-3-Hydroxy-3-methyl-2-oxopentanoate (R05069, EC 1.1.1.86). Catalysed by ketol-acid reductoisomerase: AD006_00305, AD006_11635.
Step 8: (R)-3-Hydroxy-3-methyl-2-oxopentanoate <=> (R)-2,3-Dihydroxy-3-methylpentanoate. (R)-2,3-Dihydroxy-3-methylpentanoate + NADP+ <=> (R)-3-Hydroxy-3-methyl-2-oxopentanoate + NADPH + H+ (R05068, EC 1.1.1.86). Catalysed by ketol-acid reductoisomerase: AD006_00305, AD006_11635.
Step 9: (R)-2,3-Dihydroxy-3-methylpentanoate <=> (S)-3-Methyl-2-oxopentanoic acid. (R)-2,3-Dihydroxy-3-methylpentanoate <=> (S)-3-Methyl-2-oxopentanoic acid + H2O (R05070, EC 4.2.1.9). Catalysed by dihydroxy-acid dehydratase: AD006_11610.
Step 10: (S)-3-Methyl-2-oxopentanoic acid <=> L-Isoleucine. L-Isoleucine + 2-Oxoglutarate <=> (S)-3-Methyl-2-oxopentanoic acid + L-Glutamate (R02199, EC 2.6.1.42). Catalysed by branched-chain amino acid aminotransferase: AD006_14935.

Histidine biosynthesis, PRPP => histidine (module M00026, complete in this genome)
Step 1: 5-Phospho-alpha-D-ribose 1-diphosphate <=> 1-(5-Phospho-D-ribosyl)-ATP. 1-(5-Phospho-D-ribosyl)-ATP + Diphosphate <=> ATP + 5-Phospho-alpha-D-ribose 1-diphosphate (R01071, EC 2.4.2.17). Catalysed by ATP phosphoribosyltransferase: AD006_18670.
Step 2: 1-(5-Phospho-D-ribosyl)-ATP <=> Phosphoribosyl-AMP. 1-(5-Phospho-D-ribosyl)-ATP + H2O <=> Phosphoribosyl-AMP + Diphosphate (R04035, EC 3.6.1.31). Catalysed by phosphoribosyl-ATP pyrophosphohydrolase: hisE (AD006_18665).
Step 3: Phosphoribosyl-AMP <=> 5-(5-Phospho-D-ribosylaminoformimino)-1-(5-phosphoribosyl)-imidazole-4-carboxamide. Phosphoribosyl-AMP + H2O <=> 5-(5-Phospho-D-ribosylaminoformimino)-1-(5-phosphoribosyl)-imidazole-4-carboxamide (R04037, EC 3.5.4.19). Catalysed by phosphoribosyl-AMP cyclohydrolase: AD006_22950.
Step 4: 5-(5-Phospho-D-ribosylaminoformimino)-1-(5-phosphoribosyl)-imidazole-4-carboxamide <=> N-(5'-Phospho-D-1'-ribulosylformimino)-5-amino-1-(5''-phospho-D-ribosyl)-4-imidazolecarboxamide (R04640, EC 5.3.1.16). Catalysed by phosphoribosyl isomerase A: AD006_22960.
Step 5: N-(5'-Phospho-D-1'-ribulosylformimino)-5-amino-1-(5''-phospho-D-ribosyl)-4-imidazolecarboxamide <=> D-erythro-1-(Imidazol-4-yl)glycerol 3-phosphate. N-(5'-Phospho-D-1'-ribulosylformimino)-5-amino-1-(5''-phospho-D-ribosyl)-4-imidazolecarboxamide + L-Glutamine <=> D-erythro-1-(Imidazol-4-yl)glycerol 3-phosphate + 1-(5'-Phosphoribosyl)-5-amino-4-imidazolecarboxamide + L-Glutamate (R04558, EC 4.3.2.10). Catalysed by imidazole glycerol-phosphate synthase subunit HisF: AD006_22955; imidazole glycerol-phosphate synthase subunit HisH: AD006_23000.
Step 6: D-erythro-1-(Imidazol-4-yl)glycerol 3-phosphate <=> 3-(Imidazol-4-yl)-2-oxopropyl phosphate. D-erythro-1-(Imidazol-4-yl)glycerol 3-phosphate <=> 3-(Imidazol-4-yl)-2-oxopropyl phosphate + H2O (R03457, EC 4.2.1.19). Catalysed by imidazoleglycerol-phosphate dehydratase: AD006_23025.
Step 7: 3-(Imidazol-4-yl)-2-oxopropyl phosphate <=> L-Histidinol phosphate. L-Histidinol phosphate + 2-Oxoglutarate <=> 3-(Imidazol-4-yl)-2-oxopropyl phosphate + L-Glutamate (R03243, EC 2.6.1.9). Catalysed by histidinol-phosphate aminotransferase: AD006_04595, AD006_22510, AD006_23030.
Step 8: L-Histidinol phosphate <=> L-Histidinol. L-Histidinol phosphate + H2O <=> L-Histidinol + Orthophosphate (R03013, EC 3.1.3.15). Catalysed by histidinol-phosphatase: AD006_10175.
Step 9: L-Histidinol <=> L-Histidinal. L-Histidinol + NAD+ <=> L-Histidinal + NADH + H+ (R03012, EC 1.1.1.23). Catalysed by histidinol dehydrogenase: AD006_23035.
Step 10: L-Histidinal <=> L-Histidine. L-Histidinal + H2O + NAD+ <=> L-Histidine + NADH + H+ (R01163, EC 1.1.1.23). Catalysed by histidinol dehydrogenase: AD006_23035.

C5 isoprenoid biosynthesis, non-mevalonate pathway (module M00096, complete in this genome)
Step 1: D-Glyceraldehyde 3-phosphate + Pyruvate <=> 1-Deoxy-D-xylulose 5-phosphate. Pyruvate + D-Glyceraldehyde 3-phosphate <=> 1-Deoxy-D-xylulose 5-phosphate + CO2 (R05636, EC 2.2.1.7). Catalysed by 1-deoxy-D-xylulose-5-phosphate synthase: AD006_22745.
Step 2: 1-Deoxy-D-xylulose 5-phosphate <=> 2-C-Methyl-D-erythritol 4-phosphate. 2-C-Methyl-D-erythritol 4-phosphate + NADP+ <=> 1-Deoxy-D-xylulose 5-phosphate + NADPH + H+ (R05688, EC 1.1.1.267). Catalysed by 1-deoxy-D-xylulose-5-phosphate reductoisomerase: AD006_26055.
Step 3: 2-C-Methyl-D-erythritol 4-phosphate <=> 4-(Cytidine 5'-diphospho)-2-C-methyl-D-erythritol. 2-C-Methyl-D-erythritol 4-phosphate + CTP <=> 4-(Cytidine 5'-diphospho)-2-C-methyl-D-erythritol + Diphosphate (R05633, EC 2.7.7.60). Catalysed by 2-C-methyl-D-erythritol 4-phosphate cytidylyltransferase: AD006_06005, AD006_07250.
Step 4: 4-(Cytidine 5'-diphospho)-2-C-methyl-D-erythritol <=> 2-Phospho-4-(cytidine 5'-diphospho)-2-C-methyl-D-erythritol. 4-(Cytidine 5'-diphospho)-2-C-methyl-D-erythritol + ATP <=> 2-Phospho-4-(cytidine 5'-diphospho)-2-C-methyl-D-erythritol + ADP (R05634, EC 2.7.1.148). Catalysed by 4-diphosphocytidyl-2-C-methyl-D-erythritol kinase: AD006_01970.
Step 5: 2-Phospho-4-(cytidine 5'-diphospho)-2-C-methyl-D-erythritol <=> 2-C-Methyl-D-erythritol 2,4-cyclodiphosphate. 2-Phospho-4-(cytidine 5'-diphospho)-2-C-methyl-D-erythritol <=> 2-C-Methyl-D-erythritol 2,4-cyclodiphosphate + CMP (R05637, EC 4.6.1.12). Catalysed by 2-C-methyl-D-erythritol 2,4-cyclodiphosphate synthase: AD006_07255.
Step 6: 2-C-Methyl-D-erythritol 2,4-cyclodiphosphate <=> 1-Hydroxy-2-methyl-2-butenyl 4-diphosphate. 2-C-Methyl-D-erythritol 2,4-cyclodiphosphate + 2 Reduced ferredoxin <=> 1-Hydroxy-2-methyl-2-butenyl 4-diphosphate + H2O + 2 Oxidized ferredoxin (R08689, EC 1.17.7.1). Catalysed by (E)-4-hydroxy-3-methylbut-2-enyl-diphosphate synthase: AD006_26040. Alternatively: 1-Hydroxy-2-methyl-2-butenyl 4-diphosphate + H2O + Oxidized flavodoxin <=> 2-C-Methyl-D-erythritol 2,4-cyclodiphosphate + Reduced flavodoxin (R10859, EC 1.17.7.3). Catalysed by (E)-4-hydroxy-3-methylbut-2-enyl-diphosphate synthase: AD006_26040.
Step 7: 1-Hydroxy-2-methyl-2-butenyl 4-diphosphate <=> Isopentenyl diphosphate. 1-Hydroxy-2-methyl-2-butenyl 4-diphosphate + 2 Reduced ferredoxin + 2 H+ <=> Isopentenyl diphosphate + 2 Oxidized ferredoxin + H2O (R05884, EC 1.17.7.4). Catalysed by 4-hydroxy-3-methylbut-2-en-1-yl diphosphate reductase: AD006_01505.
Step 8: Isopentenyl diphosphate <=> Dimethylallyl diphosphate (R01123, EC 5.3.3.2). Catalysed by isopentenyl-diphosphate Delta-isomerase: AD006_26705.

Type II polyketide backbone biosynthesis, acyl-CoA + malonyl-CoA => polyketide (module M00778, complete in this genome)
Step 1: Malonyl-CoA <=> 3,5,7,9,11,13,15-Heptaoxo-hexadecanoyl-[acp]. 8 Malonyl-CoA + Acyl-carrier protein <=> 3,5,7,9,11,13,15-Heptaoxo-hexadecanoyl-[acp] + 8 CO2 + 8 CoA (R09258, EC 2.3.1.-). Catalysed by minimal PKS ketosynthase (KS/KS alpha): AD006_30020; minimal PKS chain-length factor (CLF/KS beta): AD006_30015; minimal PKS acyl carrier protein: AD006_30010.
Step 2: 3,5,7,9,11,13,15-Heptaoxo-hexadecanoyl-[acp] <=> 7,9,12-Octaketide intermediate 1 (R09259). Catalysed by minimal PKS ketosynthase (KS/KS alpha): AD006_30020; minimal PKS chain-length factor (CLF/KS beta): AD006_30015; minimal PKS acyl carrier protein: AD006_30010.
Step 3: 7,9,12-Octaketide intermediate 1 <=> 7,9,12-Octaketide intermediate 2. 7,9,12-Octaketide intermediate 1 + NADPH + H+ <=> 7,9,12-Octaketide intermediate 2 + NADP+ (R09262, EC 1.1.1.-). Catalysed by ketoreductase: AD006_29990.
Step 4: 7,9,12-Octaketide intermediate 2 <=> 7,9,12-Octaketide intermediate 3. 7,9,12-Octaketide intermediate 2 <=> 7,9,12-Octaketide intermediate 3 + 2 H2O (R09265, EC 4.2.1.-). Catalysed by aromatase: AD006_29985.
Step 5: 7,9,12-Octaketide intermediate 3 <=> Octaketide bicyclic intermediate. 7,9,12-Octaketide intermediate 3 <=> Octaketide bicyclic intermediate + H2O (R09305, EC 4.-.-.-). Catalysed by cyclase: AD006_02890, AD006_30345.
Step 6: From the substrate of step 1: Malonamoyl-[acyl-carrier protein] + Malonyl-CoA <=> 18-Carbamoyl-3,5,7,9,11,13,15,17-octaoxooctadecanoyl-[acp]. Malonamoyl-[acyl-carrier protein] + 8 Malonyl-CoA <=> 18-Carbamoyl-3,5,7,9,11,13,15,17-octaoxooctadecanoyl-[acp] + 8 CO2 + 8 CoA (R11516, EC 2.3.1.260). Catalysed by minimal PKS ketosynthase (KS/KS alpha): AD006_30020; minimal PKS chain-length factor (CLF/KS beta): AD006_30015; minimal PKS acyl carrier protein: AD006_30010.
Step 7: 18-Carbamoyl-3,5,7,9,11,13,15,17-octaoxooctadecanoyl-[acp] <=> C-9 Reduced nonaketamide. 18-Carbamoyl-3,5,7,9,11,13,15,17-octaoxooctadecanoyl-[acp] + NADPH + H+ <=> C-9 Reduced nonaketamide + NADP+ (R06642, EC 1.1.1.-). Catalysed by ketoreductase: AD006_29990.
Step 8: C-9 Reduced nonaketamide <=> Nonaketamide monocyclic intermediate. Reaction R09187. No gene is listed for this step.
Step 9: Nonaketamide monocyclic intermediate <=> Nonaketamide tricyclic intermediate. Reaction R09188. No gene is listed for this step.
Step 10: From the substrate of step 6: Malonyl-CoA <=> 3,5,7,9,11,13,15,17,19-Nonaoxo-eicosanoyl-[acp]. 10 Malonyl-CoA + Acyl-carrier protein <=> 3,5,7,9,11,13,15,17,19-Nonaoxo-eicosanoyl-[acp] + 10 CO2 + 10 CoA (R06643, EC 2.3.1.235, 2.3.1.-). Catalysed by minimal PKS ketosynthase (KS/KS alpha): AD006_30020; minimal PKS chain-length factor (CLF/KS beta): AD006_30015; minimal PKS acyl carrier protein: AD006_30010.
Step 11: 3,5,7,9,11,13,15,17,19-Nonaoxo-eicosanoyl-[acp] => 7,9,12-Decaketide intermediate 1. Reaction R09260. No gene is listed for this step.
Step 12: 7,9,12-Decaketide intermediate 1 <=> 7,9,12-Decaketide intermediate 2. 7,9,12-Decaketide intermediate 1 + NADPH + H+ <=> 7,9,12-Decaketide intermediate 2 + NADP+ (R09263, EC 1.1.1.-). Catalysed by ketoreductase: AD006_29990.
Step 13: 7,9,12-Decaketide intermediate 2 <=> 7,9,12-Decaketide intermediate 3. Reaction R09266. No gene is listed for this step.
Step 14: 7,9,12-Decaketide intermediate 3 <=> Deoxynogalonate. Reaction R09325. No gene is listed for this step.
Step 15: From the product of step 10: 3,5,7,9,11,13,15,17,19-Nonaoxo-eicosanoyl-[acp] <=> 7,12-Decaketide intermediate 1. Reaction R09268. No gene is listed for this step.
Step 16: 7,12-Decaketide intermediate 1 <=> Decaketide tricyclic intermediate. Reaction R09350. No gene is listed for this step.
Step 17: From the product of step 10: 3,5,7,9,11,13,15,17,19-Nonaoxo-eicosanoyl-[acp] <=> 9,14-Decaketide intermediate 1. Reaction R09269. No gene is listed for this step.

Siroheme biosynthesis, glutamyl-tRNA => siroheme (module M00846, complete in this genome)
Step 1: L-Glutamyl-tRNA(Glu) <=> (S)-4-Amino-5-oxopentanoate. L-Glutamyl-tRNA(Glu) + NADPH + H+ <=> (S)-4-Amino-5-oxopentanoate + tRNA(Glu) + NADP+ (R04109, EC 1.2.1.70). Catalysed by glutamyl-tRNA reductase: AD006_08700.
Step 2: (S)-4-Amino-5-oxopentanoate <=> 5-Aminolevulinate. 5-Aminolevulinate <=> (S)-4-Amino-5-oxopentanoate (R02272, EC 5.4.3.8). Catalysed by glutamate-1-semialdehyde 2,1-aminomutase: AD006_08725.
Step 3: 5-Aminolevulinate <=> Porphobilinogen. 2 5-Aminolevulinate <=> Porphobilinogen + 2 H2O (R00036, EC 4.2.1.24). Catalysed by porphobilinogen synthase: AD006_08715.
Step 4: Porphobilinogen <=> Hydroxymethylbilane. 4 Porphobilinogen + H2O <=> Hydroxymethylbilane + 4 Ammonia (R00084, EC 2.5.1.61). Catalysed by hydroxymethylbilane synthase: AD006_08705.
Step 5: Hydroxymethylbilane <=> Uroporphyrinogen III. Hydroxymethylbilane <=> Uroporphyrinogen III + H2O (R03165, EC 4.2.1.75). Catalysed by uroporphyrinogen-III synthase: AD006_00805; uroporphyrinogen III methyltransferase / synthase: AD006_08710.
Step 6: Uroporphyrinogen III <=> Precorrin 2. 2 S-Adenosyl-L-methionine + Uroporphyrinogen III <=> 2 S-Adenosyl-L-homocysteine + Precorrin 2 (R03194, EC 2.1.1.107). Catalysed by uroporphyrin-III C-methyltransferase / precorrin-2 dehydrogenase / sirohydrochlorin ferrochelatase: AD006_14690; uroporphyrinogen III methyltransferase / synthase: AD006_08710.
Step 7: Precorrin 2 <=> Sirohydrochlorin. Precorrin 2 + NAD+ <=> Sirohydrochlorin + NADH + H+ (R03947, EC 1.3.1.76). Catalysed by uroporphyrin-III C-methyltransferase / precorrin-2 dehydrogenase / sirohydrochlorin ferrochelatase: AD006_14690.
Step 8: Sirohydrochlorin <=> Siroheme. Siroheme + 2 H+ <=> Fe2+ + Sirohydrochlorin (R02864, EC 4.99.1.4). Catalysed by uroporphyrin-III C-methyltransferase / precorrin-2 dehydrogenase / sirohydrochlorin ferrochelatase: AD006_14690.

Glyoxylate cycle (module M00012, complete in this genome)
Step 1: Acetyl-CoA + Oxaloacetate <=> Citrate. Citrate + CoA <=> Acetyl-CoA + H2O + Oxaloacetate (R00351, EC 2.3.3.1). Catalysed by citrate synthase: AD006_02690, AD006_02705, AD006_08165, AD006_08190, AD006_19620, AD006_27380.
Step 2: Citrate <=> cis-Aconitate. Citrate <=> cis-Aconitate + H2O (R01325, EC 4.2.1.3). Catalysed by aconitate hydratase: acnA (AD006_17255).
Step 3: cis-Aconitate <=> Isocitrate. Isocitrate <=> cis-Aconitate + H2O (R01900, EC 4.2.1.3). Catalysed by aconitate hydratase: acnA.
Step 4: Isocitrate <=> Glyoxylate. Isocitrate <=> Succinate + Glyoxylate (R00479, EC 4.1.3.1). Catalysed by isocitrate/methylisocitrate lyase: AD006_08160.
Step 5: Acetyl-CoA + Glyoxylate <=> (S)-Malate. (S)-Malate + CoA <=> Acetyl-CoA + H2O + Glyoxylate (R00472, EC 2.3.3.9). Catalysed by malate synthase: AD006_26490.
Step 6: (S)-Malate <=> Oxaloacetate. (S)-Malate + NAD+ <=> Oxaloacetate + NADH + H+ (R00342, EC 1.1.1.37). Catalysed by malate dehydrogenase: AD006_22805.

Threonine biosynthesis, aspartate => homoserine => threonine (module M00018, complete in this genome)
Step 1: L-Aspartate <=> 4-Phospho-L-aspartate. ATP + L-Aspartate <=> ADP + 4-Phospho-L-aspartate (R00480, EC 2.7.2.4). Catalysed by aspartate kinase: AD006_03835.
Step 2: 4-Phospho-L-aspartate <=> L-Aspartate 4-semialdehyde. L-Aspartate 4-semialdehyde + Orthophosphate + NADP+ <=> 4-Phospho-L-aspartate + NADPH + H+ (R02291, EC 1.2.1.11). Catalysed by aspartate-semialdehyde dehydrogenase: AD006_03830.
Step 3: L-Aspartate 4-semialdehyde <=> L-Homoserine. L-Homoserine + NAD+ <=> L-Aspartate 4-semialdehyde + NADH + H+ (R01773, EC 1.1.1.3). Catalysed by homoserine dehydrogenase: AD006_10850. Alternatively: L-Homoserine + NADP+ <=> L-Aspartate 4-semialdehyde + NADPH + H+ (R01775, EC 1.1.1.3). Catalysed by homoserine dehydrogenase: AD006_10850.
Step 4: L-Homoserine <=> O-Phospho-L-homoserine. ATP + L-Homoserine <=> ADP + O-Phospho-L-homoserine (R01771, EC 2.7.1.39). Catalysed by homoserine kinase: AD006_10860.
Step 5: O-Phospho-L-homoserine <=> L-Threonine. O-Phospho-L-homoserine + H2O <=> L-Threonine + Orthophosphate (R01466, EC 4.2.3.1). Catalysed by threonine synthase: AD006_10855, AD006_13630.

Lycopene biosynthesis, geranylgeranyl-PP => lycopene (module M00097, complete in this genome)
Step 1: Geranylgeranyl diphosphate <=> Prephytoene diphosphate. 2 Geranylgeranyl diphosphate <=> Diphosphate + Prephytoene diphosphate (R02065, EC 2.5.1.32). Catalysed by 15-cis-phytoene synthase: AD006_23320.
Step 2: Prephytoene diphosphate <=> 15-cis-Phytoene. Prephytoene diphosphate <=> Diphosphate + 15-cis-Phytoene (R04218, EC 2.5.1.32). Catalysed by 15-cis-phytoene synthase: AD006_23320.
Step 3: 15-cis-Phytoene <=> 15,9'-dicis-Phytofluene. Reaction R09653. No gene is listed for this step.
Step 4: 15,9'-dicis-Phytofluene <=> 9,15,9'-tricis-zeta-Carotene. Reaction R09654. No gene is listed for this step.
Step 5: 9,15,9'-tricis-zeta-Carotene <=> 9,9'-dicis-zeta-Carotene. Reaction R09655. No gene is listed for this step.
Step 6: 9,9'-dicis-zeta-Carotene <=> 7,9,9'-tricis-Neurosporene. Reaction R09656. No gene is listed for this step.
Step 7: 7,9,9'-tricis-Neurosporene <=> 7,9,7',9'-tetracis-Lycopene. Reaction R09658. No gene is listed for this step.
Step 8: 7,9,7',9'-tetracis-Lycopene <=> Lycopene. Reaction R07512. No gene is listed for this step.
Step 9: From the product of step 2: 15-cis-Phytoene <=> all-trans-Phytofluene. 15-cis-Phytoene + Acceptor <=> all-trans-Phytofluene + Reduced acceptor (R09692, EC 1.3.99.28, 1.3.99.29, 1.3.99.31). Catalysed by phytoene desaturase: AD006_23310.
Step 10: all-trans-Phytofluene <=> all-trans-zeta-Carotene. all-trans-Phytofluene + Acceptor <=> all-trans-zeta-Carotene + Reduced acceptor (R04787, EC 1.3.99.28, 1.3.99.29, 1.3.99.31). Catalysed by phytoene desaturase: AD006_23310.
Step 11: all-trans-zeta-Carotene <=> all-trans-Neurosporene. all-trans-zeta-Carotene + Reduced acceptor + Oxygen <=> all-trans-Neurosporene + 2 H2O + Acceptor (R04798, EC 1.3.99.26, 1.3.99.28, 1.3.99.31). Catalysed by phytoene desaturase: AD006_23310.
Step 12: all-trans-Neurosporene <=> Lycopene. all-trans-Neurosporene + Reduced acceptor + Oxygen <=> Lycopene + Acceptor + 2 H2O (R04800, EC 1.3.99.26, 1.3.99.31). Catalysed by phytoene desaturase: AD006_23310.

Pantothenate biosynthesis, valine/L-aspartate => pantothenate (module M00119, complete in this genome)
Step 1: L-Valine <=> 3-Methyl-2-oxobutanoic acid. Reaction R01214 (AD006_14935), as in step 5 of module M00019.
Step 2: 3-Methyl-2-oxobutanoic acid <=> 2-Dehydropantoate. 5,10-Methylenetetrahydrofolate + 3-Methyl-2-oxobutanoic acid + H2O <=> Tetrahydrofolate + 2-Dehydropantoate (R01226, EC 2.1.2.11). Catalysed by 3-methyl-2-oxobutanoate hydroxymethyltransferase: AD006_23475.
Step 3: 2-Dehydropantoate <=> (R)-Pantoate. (R)-Pantoate + NADP+ <=> 2-Dehydropantoate + NADPH + H+ (R02472, EC 1.1.1.169). Catalysed by 2-dehydropantoate 2-reductase: AD006_06060.
Step 4: New starting compound: L-Aspartate <=> beta-Alanine. L-Aspartate <=> beta-Alanine + CO2 (R00489, EC 4.1.1.11). Catalysed by aspartate 1-decarboxylase: AD006_07150, AD006_25215.
Step 5: (R)-Pantoate + beta-Alanine <=> Pantothenate. ATP + (R)-Pantoate + beta-Alanine <=> AMP + Diphosphate + Pantothenate (R02473, EC 6.3.2.1). Catalysed by pantoate--beta-alanine ligase: AD006_07145.

Leucine biosynthesis, 2-oxoisovalerate => 2-oxoisocaproate (module M00432, complete in this genome)
Step 1: 3-Methyl-2-oxobutanoic acid + Acetyl-CoA <=> alpha-Isopropylmalate. alpha-Isopropylmalate + CoA <=> Acetyl-CoA + 3-Methyl-2-oxobutanoic acid + H2O (R01213, EC 2.3.3.13). Catalysed by 2-isopropylmalate synthase: AD006_03850.
Step 2: alpha-Isopropylmalate <=> (2R,3S)-3-Isopropylmalate. alpha-Isopropylmalate <=> 2-Isopropylmaleate + H2O (R03968, EC 4.2.1.33). Catalysed by 3-isopropylmalate/(R)-2-methylmalate dehydratase large subunit: AD006_11700, AD006_22020; 3-isopropylmalate/(R)-2-methylmalate dehydratase small subunit: AD006_11705, AD006_22015. Then: (2R,3S)-3-Isopropylmalate <=> 2-Isopropylmaleate + H2O (R04001, EC 4.2.1.33). Catalysed by 3-isopropylmalate/(R)-2-methylmalate dehydratase large subunit: AD006_11700, AD006_22020; 3-isopropylmalate/(R)-2-methylmalate dehydratase small subunit: AD006_11705, AD006_22015.
Step 3: (2R,3S)-3-Isopropylmalate => 4-Methyl-2-oxopentanoate. (2R,3S)-3-Isopropylmalate + NAD+ <=> (2S)-2-Isopropyl-3-oxosuccinate + NADH + H+ (R04426, EC 1.1.1.85). Catalysed by 3-isopropylmalate dehydrogenase: AD006_11650. Then: 4-Methyl-2-oxopentanoate + CO2 <=> (2S)-2-Isopropyl-3-oxosuccinate (R01652). Non-enzymatic.

dTDP-L-Rha biosynthesis, Glc-1P => dTDP-L-Rha (module M00793, complete in this genome)
Step 1: D-Glucose 1-phosphate <=> dTDP-glucose. dTTP + D-Glucose 1-phosphate <=> Diphosphate + dTDP-glucose (R02328, EC 2.7.7.24). Catalysed by glucose-1-phosphate thymidylyltransferase: AD006_11875, AD006_12015, AD006_29950.
Step 2: dTDP-glucose <=> dTDP-4-oxo-6-deoxy-D-glucose. dTDP-glucose <=> dTDP-4-oxo-6-deoxy-D-glucose + H2O (R06513, EC 4.2.1.46). Catalysed by dTDP-glucose 4,6-dehydratase: AD006_11880, AD006_12025, AD006_29955.
Step 3: dTDP-4-oxo-6-deoxy-D-glucose <=> dTDP-4-dehydro-beta-L-rhamnose (R06514, EC 5.1.3.13). Catalysed by dTDP-4-dehydrorhamnose 3,5-epimerase: AD006_11885, AD006_11950.
Step 4: dTDP-4-dehydro-beta-L-rhamnose <=> dTDP-L-rhamnose. dTDP-L-rhamnose + NADP+ <=> dTDP-4-dehydro-beta-L-rhamnose + NADPH + H+ (R02777, EC 1.1.1.133). Catalysed by dTDP-4-dehydrorhamnose reductase: AD006_12020.

C10-C20 isoprenoid biosynthesis, bacteria (module M00364, complete in this genome)
Step 1: Dimethylallyl diphosphate + Isopentenyl diphosphate <=> Geranyl diphosphate. Dimethylallyl diphosphate + Isopentenyl diphosphate <=> Diphosphate + Geranyl diphosphate (R01658, EC 2.5.1.1). Catalysed by geranylgeranyl diphosphate synthase, type I: AD006_20580, AD006_23305.
Step 2: Geranyl diphosphate + Isopentenyl diphosphate <=> trans,trans-Farnesyl diphosphate. Geranyl diphosphate + Isopentenyl diphosphate <=> Diphosphate + trans,trans-Farnesyl diphosphate (R02003, EC 2.5.1.10). Catalysed by geranylgeranyl diphosphate synthase, type I: AD006_20580, AD006_23305.
Step 3: trans,trans-Farnesyl diphosphate + Isopentenyl diphosphate <=> Geranylgeranyl diphosphate. trans,trans-Farnesyl diphosphate + Isopentenyl diphosphate <=> Diphosphate + Geranylgeranyl diphosphate (R02061, EC 2.5.1.29). Catalysed by geranylgeranyl diphosphate synthase, type I: AD006_20580, AD006_23305.

Heme biosynthesis, plants and bacteria, glutamate => heme (module M00121, partly present)
Step 1: L-Glutamate <=> L-Glutamyl-tRNA(Glu). tRNA(Glu) + L-Glutamate + ATP <=> L-Glutamyl-tRNA(Glu) + Diphosphate + AMP (R05578, EC 6.1.1.17). Catalysed by glutamyl-tRNA synthetase: AD006_11660.
Step 2: L-Glutamyl-tRNA(Glu) <=> (S)-4-Amino-5-oxopentanoate. Reaction R04109 (AD006_08700), as in step 1 of module M00846.
Step 3: (S)-4-Amino-5-oxopentanoate <=> 5-Aminolevulinate. Reaction R02272 (AD006_08725), as in step 2 of module M00846.
Step 4: 5-Aminolevulinate <=> Porphobilinogen. Reaction R00036 (AD006_08715), as in step 3 of module M00846.
Step 5: Porphobilinogen <=> Hydroxymethylbilane. Reaction R00084 (AD006_08705), as in step 4 of module M00846.
Step 6: Hydroxymethylbilane <=> Uroporphyrinogen III. Reaction R03165 (AD006_00805, AD006_08710), as in step 5 of module M00846.
Step 7: Uroporphyrinogen III <=> Coproporphyrinogen III. Uroporphyrinogen III <=> Coproporphyrinogen III + 4 CO2 (R03197, EC 4.1.1.37). Catalysed by uroporphyrinogen decarboxylase: AD006_22715.
Step 8: Coproporphyrinogen III <=> Protoporphyrinogen IX. Reaction R03220 or R06895. No gene is listed for this step.
Step 9: Protoporphyrinogen IX <=> Protoporphyrin. Protoporphyrinogen IX + 3 Oxygen <=> Protoporphyrin + 3 Hydrogen peroxide (R03222, EC 1.3.3.4). Catalysed by protoporphyrinogen/coproporphyrinogen III oxidase: AD006_22710, AD006_29900.
Step 10: Protoporphyrin <=> Heme. Protoporphyrin + Fe2+ <=> Heme + 2 H+ (R00310, EC 4.98.1.1). Catalysed by protoporphyrin/coproporphyrin ferrochelatase: AD006_18380.

Riboflavin biosynthesis, plants and bacteria, GTP => riboflavin/FMN/FAD (module M00125, partly present)
Step 1: GTP <=> 2,5-Diamino-6-(5-phospho-D-ribosylamino)pyrimidin-4(3H)-one. GTP + 4 H2O <=> Formate + 2,5-Diamino-6-(5-phospho-D-ribosylamino)pyrimidin-4(3H)-one + 2 Orthophosphate (R00425, EC 3.5.4.25). Catalysed by 3,4-dihydroxy 2-butanone 4-phosphate synthase / GTP cyclohydrolase II: AD006_16900, AD006_17730, AD006_28250, AD006_30795, AD006_32115.
Step 2: 2,5-Diamino-6-(5-phospho-D-ribosylamino)pyrimidin-4(3H)-one <=> 5-Amino-6-(5'-phosphoribosylamino)uracil. 2,5-Diamino-6-(5-phospho-D-ribosylamino)pyrimidin-4(3H)-one + H2O <=> 5-Amino-6-(5'-phosphoribosylamino)uracil + Ammonia (R03459, EC 3.5.4.26). Catalysed by diaminohydroxyphosphoribosylaminopyrimidine deaminase / 5-amino-6-(5-phosphoribosylamino)uracil reductase: AD006_16890.
Step 3: 5-Amino-6-(5'-phosphoribosylamino)uracil <=> 5-Amino-6-(5'-phospho-D-ribitylamino)uracil. 5-Amino-6-(5'-phospho-D-ribitylamino)uracil + NADP+ <=> 5-Amino-6-(5'-phosphoribosylamino)uracil + NADPH + H+ (R03458, EC 1.1.1.193). Catalysed by diaminohydroxyphosphoribosylaminopyrimidine deaminase / 5-amino-6-(5-phosphoribosylamino)uracil reductase: AD006_16890.
Step 4: 5-Amino-6-(5'-phospho-D-ribitylamino)uracil <=> 5-Amino-6-(1-D-ribitylamino)uracil. Reaction R07280. No gene is listed for this step.
Step 5: New starting compound: D-Ribulose 5-phosphate <=> L-3,4-Dihydroxybutan-2-one 4-phosphate. D-Ribulose 5-phosphate <=> L-3,4-Dihydroxybutan-2-one 4-phosphate + Formate (R07281, EC 4.1.99.12). Catalysed by 3,4-dihydroxy 2-butanone 4-phosphate synthase / GTP cyclohydrolase II: AD006_16900, AD006_17730, AD006_28250, AD006_30795, AD006_32115.
Step 6: 5-Amino-6-(1-D-ribitylamino)uracil + L-3,4-Dihydroxybutan-2-one 4-phosphate <=> 6,7-Dimethyl-8-(D-ribityl)lumazine. 5-Amino-6-(1-D-ribitylamino)uracil + L-3,4-Dihydroxybutan-2-one 4-phosphate <=> 6,7-Dimethyl-8-(D-ribityl)lumazine + 2 H2O + Orthophosphate (R04457, EC 2.5.1.78). Catalysed by 6,7-dimethyl-8-ribityllumazine synthase: AD006_16905.
Step 7: 6,7-Dimethyl-8-(D-ribityl)lumazine <=> Riboflavin. 2 6,7-Dimethyl-8-(D-ribityl)lumazine <=> Riboflavin + 5-Amino-6-(1-D-ribitylamino)uracil (R00066, EC 2.5.1.9). Catalysed by riboflavin synthase: AD006_16895.
Step 8: Riboflavin <=> FMN. ATP + Riboflavin <=> ADP + FMN (R00549, EC 2.7.1.26). Catalysed by riboflavin kinase / FMN adenylyltransferase: AD006_25830.
Step 9: FMN <=> FAD. ATP + FMN <=> Diphosphate + FAD (R00161, EC 2.7.7.2). Catalysed by riboflavin kinase / FMN adenylyltransferase: AD006_25830.

Photorespiration (module M00532, partly present)
Step 1: D-Ribulose 1,5-bisphosphate <=> 2-Phosphoglycolate + 3-Phospho-D-glycerate. D-Ribulose 1,5-bisphosphate + Oxygen <=> 3-Phospho-D-glycerate + 2-Phosphoglycolate (R03140, EC 4.1.1.39). Catalysed by ribulose-bisphosphate carboxylase large chain: rbcL (AD006_11025); ribulose-bisphosphate carboxylase small chain: AD006_11020.
Step 2: 2-Phosphoglycolate <=> Glycolate. 2-Phosphoglycolate + H2O <=> Glycolate + Orthophosphate (R01334, EC 3.1.3.18). Catalysed by phosphoglycolate phosphatase: AD006_14750.
Step 3: Glycolate + Oxygen <=> Glyoxylate + Hydrogen peroxide (R00475, EC 1.1.3.15). Catalysed by glycolate dehydrogenase FAD-linked subunit: AD006_26495, AD006_26750, AD006_29835; glycolate dehydrogenase FAD-binding subunit: AD006_26500; glycolate dehydrogenase iron-sulfur subunit: AD006_26505.
Step 4: Hydrogen peroxide <=> Oxygen. 2 Hydrogen peroxide <=> Oxygen + 2 H2O (R00009, EC 1.11.1.6). Catalysed by catalase: AD006_03815.
Step 5: From the product of step 3: Glyoxylate + L-Glutamate <=> 2-Oxoglutarate + Glycine. Glycine + 2-Oxoglutarate <=> Glyoxylate + L-Glutamate (R00372, EC 2.6.1.44, 2.6.1.-). Catalysed by alanine-glyoxylate transaminase / serine-glyoxylate transaminase / serine-pyruvate transaminase: AD006_14580, AD006_27135; 2-aminoadipate transaminase: AD006_05605.
- Alternative to step 5: Glyoxylate => Glycine. L-Alanine + Glyoxylate <=> Pyruvate + Glycine (R00369, EC 2.6.1.44, 2.6.1.-). Catalysed by alanine-glyoxylate transaminase / serine-glyoxylate transaminase / serine-pyruvate transaminase: AD006_14580, AD006_27135; 2-aminoadipate transaminase: AD006_05605.
Step 6: Glycine <=> L-Serine. 5,10-Methylenetetrahydrofolate + Glycine + H2O <=> Tetrahydrofolate + L-Serine (R00945, EC 2.1.2.1). Catalysed by glycine hydroxymethyltransferase: AD006_10890, AD006_27730.
Step 7: L-Serine + Glyoxylate <=> Hydroxypyruvate + Glycine (R00588, EC 2.6.1.45). Catalysed by alanine-glyoxylate transaminase / serine-glyoxylate transaminase / serine-pyruvate transaminase: AD006_14580, AD006_27135.
Step 8: Hydroxypyruvate <=> D-Glycerate. Reaction R01388 or R01392. No gene is listed for this step.
Step 9: D-Glycerate <=> 3-Phospho-D-glycerate. Reaction R01514. No gene is listed for this step.
Step 10: From the product of step 7: Glycine <=> Ammonia. Glycine + Tetrahydrofolate + NAD+ <=> 5,10-Methylenetetrahydrofolate + Ammonia + CO2 + NADH + H+ (R01221, EC 1.4.1.27). Catalysed by glycine cleavage system P protein (glycine dehydrogenase): AD006_19970; dihydrolipoyl dehydrogenase: AD006_14900, AD006_18760; glycine cleavage system T protein (aminomethyltransferase): AD006_14930; glycine cleavage system H protein: AD006_19995.

Lysine biosynthesis, DAP aminotransferase pathway, aspartate => lysine (module M00527, partly present)
Step 1: L-Aspartate <=> 4-Phospho-L-aspartate. Reaction R00480 (AD006_03835), as in step 1 of module M00018.
Step 2: 4-Phospho-L-aspartate <=> L-Aspartate 4-semialdehyde. Reaction R02291 (AD006_03830), as in step 2 of module M00018.
Step 3: L-Aspartate 4-semialdehyde <=> (2S,4S)-4-Hydroxy-2,3,4,5-tetrahydrodipicolinate. L-Aspartate 4-semialdehyde + Pyruvate <=> (2S,4S)-4-Hydroxy-2,3,4,5-tetrahydrodipicolinate + H2O (R10147, EC 4.3.3.7). Catalysed by 4-hydroxy-tetrahydrodipicolinate synthase: AD006_13180, AD006_25040, AD006_25120, AD006_25735, AD006_29870, AD006_29895.
Step 4: (2S,4S)-4-Hydroxy-2,3,4,5-tetrahydrodipicolinate <=> 2,3,4,5-Tetrahydrodipicolinate. 2,3,4,5-Tetrahydrodipicolinate + NAD+ + H2O <=> (2S,4S)-4-Hydroxy-2,3,4,5-tetrahydrodipicolinate + NADH + H+ (R04198, EC 1.17.1.8). Catalysed by 4-hydroxy-tetrahydrodipicolinate reductase: AD006_25795. Alternatively: 2,3,4,5-Tetrahydrodipicolinate + NADP+ + H2O <=> (2S,4S)-4-Hydroxy-2,3,4,5-tetrahydrodipicolinate + NADPH + H+ (R04199, EC 1.17.1.8). Catalysed by 4-hydroxy-tetrahydrodipicolinate reductase: AD006_25795.
Step 5: 2,3,4,5-Tetrahydrodipicolinate <=> LL-2,6-Diaminoheptanedioate. Reaction R07613. No gene is listed for this step.
Step 6: LL-2,6-Diaminoheptanedioate <=> meso-2,6-Diaminoheptanedioate (R02735, EC 5.1.1.7). Catalysed by diaminopimelate epimerase: AD006_25480.
Step 7: meso-2,6-Diaminoheptanedioate <=> L-Lysine. meso-2,6-Diaminoheptanedioate <=> L-Lysine + CO2 (R00451, EC 4.1.1.20). Catalysed by diaminopimelate decarboxylase: AD006_10845, AD006_11285.

Menaquinone biosynthesis, chorismate (+ polyprenyl-PP) => menaquinol (module M00116, partly present)
Step 1: Chorismate <=> Isochorismate (R01717, EC 5.4.4.2). Catalysed by isochorismate synthase: AD006_08095; menaquinone-specific isochorismate synthase: AD006_08865.
Step 2: Isochorismate <=> 2-Succinyl-5-enolpyruvyl-6-hydroxy-3-cyclohexene-1-carboxylate. Isochorismate + 2-Oxoglutarate <=> 2-Succinyl-5-enolpyruvyl-6-hydroxy-3-cyclohexene-1-carboxylate + CO2 (R08165, EC 2.2.1.9). Catalysed by 2-succinyl-5-enolpyruvyl-6-hydroxy-3-cyclohexene-1-carboxylate synthase: AD006_08860.
Step 3: 2-Succinyl-5-enolpyruvyl-6-hydroxy-3-cyclohexene-1-carboxylate <=> (1R,6R)-6-Hydroxy-2-succinylcyclohexa-2,4-diene-1-carboxylate. Reaction R08166. No gene is listed for this step.
Step 4: (1R,6R)-6-Hydroxy-2-succinylcyclohexa-2,4-diene-1-carboxylate <=> 2-Succinylbenzoate. 2-Succinylbenzoate + H2O <=> (1R,6R)-6-Hydroxy-2-succinylcyclohexa-2,4-diene-1-carboxylate (R04031, EC 4.2.1.113). Catalysed by o-succinylbenzoate synthase: AD006_26825.
Step 5: 2-Succinylbenzoate <=> 2-Succinylbenzoyl-CoA. ATP + 2-Succinylbenzoate + CoA <=> AMP + Diphosphate + 2-Succinylbenzoyl-CoA (R04030, EC 6.2.1.26). Catalysed by o-succinylbenzoate---CoA ligase: AD006_08795.
Step 6: 2-Succinylbenzoyl-CoA <=> 1,4-Dihydroxy-2-naphthoyl-CoA. 2-Succinylbenzoyl-CoA <=> 1,4-Dihydroxy-2-naphthoyl-CoA + H2O (R07263, EC 4.1.3.36). Catalysed by naphthoate synthase: AD006_08805.
Step 7: 1,4-Dihydroxy-2-naphthoyl-CoA <=> 1,4-Dihydroxy-2-naphthoate. Reaction R07262. No gene is listed for this step.
Step 8: 1,4-Dihydroxy-2-naphthoate + all-trans-Polyprenyl diphosphate <=> Demethylmenaquinol. all-trans-Polyprenyl diphosphate + 1,4-Dihydroxy-2-naphthoate <=> Demethylmenaquinol + Diphosphate + CO2 (R10757, EC 2.5.1.74). Catalysed by 1,4-dihydroxy-2-naphthoate polyprenyltransferase: AD006_08785.
Step 9: Demethylmenaquinol <=> Menaquinol. Demethylmenaquinol + S-Adenosyl-L-methionine <=> Menaquinol + S-Adenosyl-L-homocysteine (R09736, EC 2.1.1.163). Catalysed by demethylmenaquinone methyltransferase / 2-methoxy-6-polyprenyl-1,4-benzoquinol methylase: AD006_08890.

Shikimate pathway, phosphoenolpyruvate + erythrose-4P => chorismate (module M00022, partly present)
Step 1: Phosphoenolpyruvate + D-Erythrose 4-phosphate <=> 2-Dehydro-3-deoxy-D-arabino-heptonate 7-phosphate. Phosphoenolpyruvate + D-Erythrose 4-phosphate + H2O <=> 2-Dehydro-3-deoxy-D-arabino-heptonate 7-phosphate + Orthophosphate (R01826, EC 2.5.1.54). Catalysed by 3-deoxy-7-phosphoheptulonate synthase: AD006_01380, AD006_23355.
Step 2: 2-Dehydro-3-deoxy-D-arabino-heptonate 7-phosphate <=> 3-Dehydroquinate. 2-Dehydro-3-deoxy-D-arabino-heptonate 7-phosphate <=> 3-Dehydroquinate + Orthophosphate (R03083, EC 4.2.3.4). Catalysed by 3-dehydroquinate synthase: AD006_16740.
